Glycerophospholipid metabolism in an organism or community that the file does not name
Subsystem of bin13.mdl (vicru93/Community-scale-metabolic-modelling-in-AD), a genome-scale metabolic model of an organism or community that the file does not name. It holds 74 reactions and 12 genes.
The model file names no subsystems; reactions are grouped by the subsystem or pathway that their identifiers have in BiGG, VMH, KEGG or MetaCyc, so a group may be only a fragment of its pathway.

1. Lysophospholipase L1 (2-acylglycerophosphoethanolamine, n-C16:1) (periplasm) (rxn08807_c0), EC 3.1.1.5
   H2O + 1-Acyl-sn-glycero-3-phosphoethanolamine hexadec-9-enoyl <=> H+ + Glycerophosphoethanolamine + hexadecenoate  (cytosol)
   Genes: bin13_SPAdes_re-assembly_contigs.fa_assembly.RAST.CDS.1226

2. Lysophospholipase L2 (2-acylglycerophosphoethanolamine, n-C12:0) (rxn08838_c0), EC 3.1.1.5
   H2O + 2-Acyl-sn-glycero-3-phosphoethanolamine dodecanoyl <=> H+ + Glycerophosphoethanolamine + ddca  (cytosol)
   Genes: bin13_SPAdes_re-assembly_contigs.fa_assembly.RAST.CDS.1226

3. Lysophospholipase L1 (2-acylglycerophosphoethanolamine, n-C18:1) (periplasm) (rxn08809_c0), EC 3.1.1.5
   H2O + L-2-Lysophosphatidylethanolamine <=> H+ + Glycerophosphoethanolamine + octadecenoate  (cytosol)
   Genes: bin13_SPAdes_re-assembly_contigs.fa_assembly.RAST.CDS.1226

4. Lysophospholipase L2 (2-acylglycerophosphoethanolamine, n-C16:0) (rxn08841_c0), EC 3.1.1.5
   H2O + 2-Acyl-sn-glycero-3-phosphoethanolamine (n-C16:0) <=> H+ + Palmitate + Glycerophosphoethanolamine  (cytosol)
   Genes: bin13_SPAdes_re-assembly_contigs.fa_assembly.RAST.CDS.1226

5. Lysophospholipase L1 (2-acylglycerophosphotidate, n-C16:0) (periplasm) (rxn08799_c0), EC 3.1.1.5
   H2O + 1-hexadecanoyl-sn-glycerol 3-phosphate <=> 2 H+ + Glycerol-3-phosphate + Palmitate  (cytosol)
   Genes: bin13_SPAdes_re-assembly_contigs.fa_assembly.RAST.CDS.1226

6. Lysophospholipase L2 (2-acylglycerophosphotidate, n-C12:0) (rxn08817_c0), EC 3.1.1.5
   H2O + 2-dodecanoyl-sn-glycerol 3-phosphate <=> 2 H+ + Glycerol-3-phosphate + ddca  (cytosol)
   Genes: bin13_SPAdes_re-assembly_contigs.fa_assembly.RAST.CDS.1226

7. Lysophospholipase L1 (2-acylglycerophosphotidate, n-C12:0) (periplasm) (rxn08796_c0), EC 3.1.1.5
   H2O + 1-dodecanoyl-sn-glycerol 3-phosphate <=> H+ + Glycerol-3-phosphate + ddca  (cytosol)
   Genes: bin13_SPAdes_re-assembly_contigs.fa_assembly.RAST.CDS.1226

8. Lysophospholipase L2 (2-acylglycerophosphotidate, n-C18:1) (rxn08823_c0), EC 3.1.1.5
   H2O + 2-octadec-11-enoyl-sn-glycerol 3-phosphate <=> 2 H+ + Glycerol-3-phosphate + octadecenoate  (cytosol)
   Genes: bin13_SPAdes_re-assembly_contigs.fa_assembly.RAST.CDS.1226

9. Lysophospholipase L1 (2-acylglycerophosphotidate, n-C18:1) (periplasm) (rxn08802_c0), EC 3.1.1.5
   H2O + 1-octadec-11-enoyl-sn-glycerol 3-phosphate <=> 2 H+ + Glycerol-3-phosphate + octadecenoate  (cytosol)
   Genes: bin13_SPAdes_re-assembly_contigs.fa_assembly.RAST.CDS.1226

10. Phosphatidylglycerol synthase (n-C16:0) (rxn09111_c0), EC 2.7.8.5
   Glycerol-3-phosphate + CDP-1,2-dihexadecanoylglycerol <=> CMP + Phosphatidylglycerophosphate dihexadecanoyl  (cytosol)
   Genes: bin13_SPAdes_re-assembly_contigs.fa_assembly.RAST.CDS.94_mRNA and bin13_SPAdes_re-assembly_contigs.fa_assembly.RAST.CDS.293_mRNA and bin13_SPAdes_re-assembly_contigs.fa_assembly.RAST.CDS.293 and bin13_SPAdes_re-assembly_contigs.fa_assembly.RAST.CDS.94

11. Phosphatidylglycerol synthase (n-C18:1) (rxn09114_c0), EC 2.7.8.5
   Glycerol-3-phosphate + CDP-1,2-dioctadec-11-enoylglycerol <=> CMP + Phosphatidylglycerophosphate dioctadec-11-enoyl  (cytosol)
   Genes: bin13_SPAdes_re-assembly_contigs.fa_assembly.RAST.CDS.94_mRNA and bin13_SPAdes_re-assembly_contigs.fa_assembly.RAST.CDS.293_mRNA and bin13_SPAdes_re-assembly_contigs.fa_assembly.RAST.CDS.293 and bin13_SPAdes_re-assembly_contigs.fa_assembly.RAST.CDS.94

12. Lysophospholipase L2 (2-acylglycerophosphotidate, n-C18:0) (rxn08822_c0), EC 3.1.1.5
   H2O + 2-octadecanoyl-sn-glycerol 3-phosphate <=> 2 H+ + Glycerol-3-phosphate + ocdca  (cytosol)
   Genes: bin13_SPAdes_re-assembly_contigs.fa_assembly.RAST.CDS.1226

13. Lysophospholipase L1 (2-acylglycerophosphotidate, n-C18:0) (periplasm) (rxn08801_c0), EC 3.1.1.5
   H2O + 1-octadecanoyl-sn-glycerol 3-phosphate <=> H+ + Glycerol-3-phosphate + ocdca  (cytosol)
   Genes: bin13_SPAdes_re-assembly_contigs.fa_assembly.RAST.CDS.1226

14. Lysophospholipase L2 (2-acylglycerophosphotidate, n-C16:1) (rxn08821_c0), EC 3.1.1.5
   H2O + 2-hexadec-9-enoyl-sn-glycerol 3-phosphate <=> 2 H+ + Glycerol-3-phosphate + hexadecenoate  (cytosol)
   Genes: bin13_SPAdes_re-assembly_contigs.fa_assembly.RAST.CDS.1226

15. glycerol-3-phosphate acyltransferase (C12:0) (rxn08546_c0), EC 2.3.1.15
   Glycerol-3-phosphate + Dodecanoyl-ACP => ACP + 1-dodecanoyl-sn-glycerol 3-phosphate  (cytosol)
   Genes: bin13_SPAdes_re-assembly_contigs.fa_assembly.RAST.CDS.1409 and bin13_SPAdes_re-assembly_contigs.fa_assembly.RAST.CDS.1409_mRNA

16. 1-tetradecanoyl-sn-glycerol 3-phosphate O-acyltransferase (n-C12:0) (rxn08083_c0), EC 2.3.1.51
   H+ + Dodecanoyl-ACP + 1-dodecanoyl-sn-glycerol 3-phosphate => ACP + 1,2-didodecanoyl-sn-glycerol 3-phosphate  (cytosol)
   Genes: bin13_SPAdes_re-assembly_contigs.fa_assembly.RAST.CDS.82

17. CDP-diacylglycerol synthetase (n-C12:0) (rxn08306_c0), EC 2.7.7.41
   CTP + 1,2-didodecanoyl-sn-glycerol 3-phosphate => PPi + H+ + CDP-1,2-didodecanoylglycerol  (cytosol)
   Genes: bin13_SPAdes_re-assembly_contigs.fa_assembly.RAST.CDS.391_mRNA and bin13_SPAdes_re-assembly_contigs.fa_assembly.RAST.CDS.391

18. Phosphatidylglycerol synthase (n-C12:0) (rxn09108_c0), EC 2.7.8.5
   Glycerol-3-phosphate + CDP-1,2-didodecanoylglycerol <=> CMP + Phosphatidylglycerophosphate didodecanoyl  (cytosol)
   Genes: bin13_SPAdes_re-assembly_contigs.fa_assembly.RAST.CDS.94_mRNA and bin13_SPAdes_re-assembly_contigs.fa_assembly.RAST.CDS.293_mRNA and bin13_SPAdes_re-assembly_contigs.fa_assembly.RAST.CDS.293 and bin13_SPAdes_re-assembly_contigs.fa_assembly.RAST.CDS.94

19. Phosphatidylglycerol synthase (n-C18:0) (rxn09113_c0), EC 2.7.8.5
   Glycerol-3-phosphate + CDP-1,2-dioctadecanoylglycerol <=> CMP + Phosphatidylglycerophosphate dioctadecanoyl  (cytosol)
   Genes: bin13_SPAdes_re-assembly_contigs.fa_assembly.RAST.CDS.94_mRNA and bin13_SPAdes_re-assembly_contigs.fa_assembly.RAST.CDS.293_mRNA and bin13_SPAdes_re-assembly_contigs.fa_assembly.RAST.CDS.293 and bin13_SPAdes_re-assembly_contigs.fa_assembly.RAST.CDS.94

20. phosphatidylglycerol phosphate phosphatase (n-C18:0) (rxn09106_c0), EC 3.1.3.27
   H2O + Phosphatidylglycerophosphate dioctadecanoyl => Phosphate + H+ + Phosphatidylglycerol dioctadecanoyl  (cytosol)

21. Lysophospholipase L2 (2-acylglycerophosphotidate, n-C16:0) (rxn08820_c0), EC 3.1.1.5
   H2O + 2-hexadecanoyl-sn-glycerol 3-phosphate <=> 2 H+ + Glycerol-3-phosphate + Palmitate  (cytosol)
   Genes: bin13_SPAdes_re-assembly_contigs.fa_assembly.RAST.CDS.1226

22. Phosphatidylglycerol synthase (n-C14:1) (rxn09110_c0), EC 2.7.8.5
   Glycerol-3-phosphate + CDP-1,2-ditetradec-7-enoylglycerol <=> CMP + Phosphatidylglycerophosphate ditetradec-7-enoyl  (cytosol)
   Genes: bin13_SPAdes_re-assembly_contigs.fa_assembly.RAST.CDS.94_mRNA and bin13_SPAdes_re-assembly_contigs.fa_assembly.RAST.CDS.293_mRNA and bin13_SPAdes_re-assembly_contigs.fa_assembly.RAST.CDS.293 and bin13_SPAdes_re-assembly_contigs.fa_assembly.RAST.CDS.94

23. Lysophospholipase L2 (2-acylglycerophosphotidate, n-C14:0) (rxn08818_c0), EC 3.1.1.5
   H2O + 2-tetradecanoyl-sn-glycerol 3-phosphate <=> 2 H+ + Glycerol-3-phosphate + Myristic acid  (cytosol)
   Genes: bin13_SPAdes_re-assembly_contigs.fa_assembly.RAST.CDS.1226

24. Glycerophosphodiester phosphodiesterase (Glycerophosphoserine) (rxn08668_c0), EC 3.1.4.46
   H2O + Glycerophosphoserine <=> L-Serine + H+ + Glycerol-3-phosphate  (cytosol)
   Genes: bin13_SPAdes_re-assembly_contigs.fa_assembly.RAST.CDS.1230_mRNA and bin13_SPAdes_re-assembly_contigs.fa_assembly.RAST.CDS.1230

25. Phosphatidylserine syntase (n-C18:0) (rxn09210_c0), EC 2.7.8.8
   L-Serine + CDP-1,2-dioctadecanoylglycerol => CMP + 2 H+ + phosphatidylserine dioctadecanoyl  (cytosol)

26. Phosphatidylserine decarboxylase (n-C18:0) (rxn09202_c0), EC 4.1.1.65
   phosphatidylserine dioctadecanoyl + 2 H+ => CO2 + phosphatidylethanolamine dioctadecanoyl  (cytosol)

27. glycerol-3-phosphate acyltransferase (C14:1) (rxn08548_c0), EC 2.3.1.15
   2 H+ + Glycerol-3-phosphate + Tetradecenoyl-ACP => ACP + 1-tetradec-7-enoyl-sn-glycerol 3-phosphate  (cytosol)
   Genes: bin13_SPAdes_re-assembly_contigs.fa_assembly.RAST.CDS.1409 and bin13_SPAdes_re-assembly_contigs.fa_assembly.RAST.CDS.1409_mRNA

28. Lysophospholipase L1 (2-acylglycerophosphotidate, n-C14:1) (periplasm) (rxn08798_c0), EC 3.1.1.5
   H2O + 1-tetradec-7-enoyl-sn-glycerol 3-phosphate => 2 H+ + Glycerol-3-phosphate + tetradecenoate  (cytosol)
   Genes: bin13_SPAdes_re-assembly_contigs.fa_assembly.RAST.CDS.1226

29. Phosphatidylglycerol synthase (n-C14:0) (rxn09109_c0), EC 2.7.8.5
   Glycerol-3-phosphate + CDP-1,2-ditetradecanoylglycerol <=> CMP + Phosphatidylglycerophosphate ditetradecanoyl  (cytosol)
   Genes: bin13_SPAdes_re-assembly_contigs.fa_assembly.RAST.CDS.94_mRNA and bin13_SPAdes_re-assembly_contigs.fa_assembly.RAST.CDS.293_mRNA and bin13_SPAdes_re-assembly_contigs.fa_assembly.RAST.CDS.293 and bin13_SPAdes_re-assembly_contigs.fa_assembly.RAST.CDS.94

30. glycerol-3-phosphate acyltransferase (C16:0) (rxn08549_c0), EC 2.3.1.15
   2 H+ + Glycerol-3-phosphate + Palmitoyl-ACP => ACP + 1-hexadecanoyl-sn-glycerol 3-phosphate  (cytosol)
   Genes: bin13_SPAdes_re-assembly_contigs.fa_assembly.RAST.CDS.1409 and bin13_SPAdes_re-assembly_contigs.fa_assembly.RAST.CDS.1409_mRNA

31. 1-hexadecanoyl-sn-glycerol 3-phosphate O-acyltransferase (n-C16:0) (rxn08086_c0), EC 2.3.1.51
   H+ + Palmitoyl-ACP + 1-hexadecanoyl-sn-glycerol 3-phosphate => ACP + 1,2-dihexadecanoyl-sn-glycerol 3-phosphate  (cytosol)
   Genes: bin13_SPAdes_re-assembly_contigs.fa_assembly.RAST.CDS.82

32. CDP-diacylglycerol synthetase (n-C16:0) (rxn08309_c0), EC 2.7.7.41
   CTP + 1,2-dihexadecanoyl-sn-glycerol 3-phosphate => PPi + H+ + CDP-1,2-dihexadecanoylglycerol  (cytosol)
   Genes: bin13_SPAdes_re-assembly_contigs.fa_assembly.RAST.CDS.391_mRNA and bin13_SPAdes_re-assembly_contigs.fa_assembly.RAST.CDS.391

33. Lysophospholipase L1 (2-acylglycerophosphotidate, n-C16:1) (periplasm) (rxn08800_c0), EC 3.1.1.5
   H2O + 1-hexadec-9-enoyl-sn-glycerol 3-phosphate <=> 2 H+ + Glycerol-3-phosphate + hexadecenoate  (cytosol)
   Genes: bin13_SPAdes_re-assembly_contigs.fa_assembly.RAST.CDS.1226

34. Lysophospholipase L1 (2-acylglycerophosphotidate, n-C14:0) (periplasm) (rxn08797_c0), EC 3.1.1.5
   H2O + 1-tetradecanoyl-sn-glycerol 3-phosphate <=> H+ + Glycerol-3-phosphate + Myristic acid  (cytosol)
   Genes: bin13_SPAdes_re-assembly_contigs.fa_assembly.RAST.CDS.1226

35. Phosphatidylglycerol synthase (n-C16:1) (rxn09112_c0), EC 2.7.8.5
   Glycerol-3-phosphate + CDP-1,2-dihexadec-9-enoylglycerol <=> CMP + Phosphatidylglycerophosphate dihexadec-9-enoyl  (cytosol)
   Genes: bin13_SPAdes_re-assembly_contigs.fa_assembly.RAST.CDS.94_mRNA and bin13_SPAdes_re-assembly_contigs.fa_assembly.RAST.CDS.293_mRNA and bin13_SPAdes_re-assembly_contigs.fa_assembly.RAST.CDS.293 and bin13_SPAdes_re-assembly_contigs.fa_assembly.RAST.CDS.94

36. Lysophospholipase L2 (2-acylglycerophosphoethanolamine, n-C14:0) (rxn08839_c0), EC 3.1.1.5
   H2O + 2-Acyl-sn-glycero-3-phosphoethanolamine tetradecanoyl <=> H+ + Glycerophosphoethanolamine + Myristic acid  (cytosol)
   Genes: bin13_SPAdes_re-assembly_contigs.fa_assembly.RAST.CDS.1226

37. Lysophospholipase L2 (2-acylglycerophosphoethanolamine, n-C18:1) (rxn08844_c0), EC 3.1.1.5
   H2O + 2-Acyl-sn-glycero-3-phosphoethanolamine octadec-11-enoyl <=> H+ + Glycerophosphoethanolamine + octadecenoate  (cytosol)
   Genes: bin13_SPAdes_re-assembly_contigs.fa_assembly.RAST.CDS.1226

38. Lysophospholipase L2 (2-acylglycerophosphoethanolamine, n-C18:0) (rxn08843_c0), EC 3.1.1.5
   H2O + 2-Acyl-sn-glycero-3-phosphoethanolamine (n-C18:0) <=> H+ + Glycerophosphoethanolamine + ocdca  (cytosol)
   Genes: bin13_SPAdes_re-assembly_contigs.fa_assembly.RAST.CDS.1226

39. Lysophospholipase L1 (2-acylglycerophosphoethanolamine, n-C14:0) (periplasm) (rxn08804_c0), EC 3.1.1.5
   H2O + 1-Acyl-sn-glycero-3-phosphoethanolamine tetradecanoyl <=> H+ + Glycerophosphoethanolamine + Myristic acid  (cytosol)
   Genes: bin13_SPAdes_re-assembly_contigs.fa_assembly.RAST.CDS.1226

40. Lysophospholipase L1 (2-acylglycerophosphoethanolamine, n-C12:0) (periplasm) (rxn08803_c0), EC 3.1.1.5
   H2O + 1-Acyl-sn-glycero-3-phosphoethanolamine dodecanoyl <=> H+ + Glycerophosphoethanolamine + ddca  (cytosol)
   Genes: bin13_SPAdes_re-assembly_contigs.fa_assembly.RAST.CDS.1226

41. sn-Glycero-3-phosphoethanolamine glycerophosphohydrolase (rxn01073_c0), EC 3.1.4.2, 3.1.4.46
   H2O + Glycerophosphoethanolamine => H+ + Glycerol-3-phosphate + Aminoethanol  (cytosol)
   Genes: bin13_SPAdes_re-assembly_contigs.fa_assembly.RAST.CDS.1230_mRNA and bin13_SPAdes_re-assembly_contigs.fa_assembly.RAST.CDS.1230

42. Lysophospholipase L1 (2-acylglycerophosphoethanolamine, n-C16:0) (periplasm) (rxn08806_c0), EC 3.1.1.5
   H2O + 1-Acyl-sn-glycero-3-phosphoethanolamine hexadecanoyl <=> H+ + Palmitate + Glycerophosphoethanolamine  (cytosol)
   Genes: bin13_SPAdes_re-assembly_contigs.fa_assembly.RAST.CDS.1226

43. Lysophospholipase L1 (2-acylglycerophosphoglycerol, n-C16:0) (periplasm) (rxn08813_c0), EC 3.1.1.5
   H2O + 1-Acyl-sn-glycero-3-phosphoglycerol hexadecanoyl <=> H+ + Palmitate + Glycerophosphoglycerol  (cytosol)
   Genes: bin13_SPAdes_re-assembly_contigs.fa_assembly.RAST.CDS.1226

44. Lysophospholipase L2 (2-acylglycerophosphoglycerol, n-C16:0) (rxn08848_c0), EC 3.1.1.5
   H2O + 2-Acyl-sn-glycero-3-phosphoglycerol hexadecanoyl <=> H+ + Palmitate + Glycerophosphoglycerol  (cytosol)
   Genes: bin13_SPAdes_re-assembly_contigs.fa_assembly.RAST.CDS.1226

45. Glycerophosphodiester phosphodiesterase (Glycerophosphoglycerol) (rxn08669_c0), EC 3.1.4.46
   H2O + Glycerophosphoglycerol => H+ + Glycerol-3-phosphate + Glycerol  (cytosol)
   Genes: bin13_SPAdes_re-assembly_contigs.fa_assembly.RAST.CDS.1230_mRNA and bin13_SPAdes_re-assembly_contigs.fa_assembly.RAST.CDS.1230

46. Lysophospholipase L1 (2-acylglycerophosphoglycerol, n-C16:1) (periplasm) (rxn08814_c0), EC 3.1.1.5
   H2O + 1-Acyl-sn-glycero-3-phosphoglycerol hexadec-9-enoyl <=> H+ + Glycerophosphoglycerol + hexadecenoate  (cytosol)
   Genes: bin13_SPAdes_re-assembly_contigs.fa_assembly.RAST.CDS.1226

47. Lysophospholipase L2 (2-acylglycerophosphoglycerol, n-C12:0) (rxn08845_c0), EC 3.1.1.5
   H2O + 2-Acyl-sn-glycero-3-phosphoglycerol dodecanoyl <=> H+ + ddca + Glycerophosphoglycerol  (cytosol)
   Genes: bin13_SPAdes_re-assembly_contigs.fa_assembly.RAST.CDS.1226

48. Lysophospholipase L1 (2-acylglycerophosphoglycerol, n-C12:0) (periplasm) (rxn08810_c0), EC 3.1.1.5
   H2O + 1-Acyl-sn-glycero-3-phosphoglycerol dodecanoyl <=> H+ + ddca + Glycerophosphoglycerol  (cytosol)
   Genes: bin13_SPAdes_re-assembly_contigs.fa_assembly.RAST.CDS.1226

49. Lysophospholipase L1 (2-acylglycerophosphoglycerol, n-C18:0) (periplasm) (rxn08815_c0), EC 3.1.1.5
   H2O + 1-Acyl-sn-glycero-3-phosphoglycerol octadecanoyl <=> H+ + ocdca + Glycerophosphoglycerol  (cytosol)
   Genes: bin13_SPAdes_re-assembly_contigs.fa_assembly.RAST.CDS.1226

50. Lysophospholipase L2 (2-acylglycerophosphoglycerol, n-C18:0) (rxn08850_c0), EC 3.1.1.5
   H2O + 2-Acyl-sn-glycero-3-phosphoglycerol octadecanoyl <=> H+ + ocdca + Glycerophosphoglycerol  (cytosol)
   Genes: bin13_SPAdes_re-assembly_contigs.fa_assembly.RAST.CDS.1226

51. Lysophospholipase L1 (2-acylglycerophosphoglycerol, n-C14:1) (periplasm) (rxn08812_c0), EC 3.1.1.5
   H2O + 1-Acyl-sn-glycero-3-phosphoglycerol tetradec-7-enoyl <=> H+ + Glycerophosphoglycerol + tetradecenoate  (cytosol)
   Genes: bin13_SPAdes_re-assembly_contigs.fa_assembly.RAST.CDS.1226

52. Lysophospholipase L2 (2-acylglycerophosphoglycerol, n-C14:0) (rxn08846_c0), EC 3.1.1.5
   H2O + 2-Acyl-sn-glycero-3-phosphoglycerol tetradecanoyl <=> H+ + Glycerophosphoglycerol + Myristic acid  (cytosol)
   Genes: bin13_SPAdes_re-assembly_contigs.fa_assembly.RAST.CDS.1226

53. Lysophospholipase L2 (2-acylglycerophosphoglycerol, n-C18:1) (rxn08851_c0), EC 3.1.1.5
   H2O + 2-Acyl-sn-glycero-3-phosphoglycerol octadec-11-enoyl <=> H+ + Glycerophosphoglycerol + octadecenoate  (cytosol)
   Genes: bin13_SPAdes_re-assembly_contigs.fa_assembly.RAST.CDS.1226

54. Lysophospholipase L1 (2-acylglycerophosphoglycerol, n-C14:0) (periplasm) (rxn08811_c0), EC 3.1.1.5
   H2O + 1-Acyl-sn-glycero-3-phosphoglycerol tetradecanoyl <=> H+ + Glycerophosphoglycerol + Myristic acid  (cytosol)
   Genes: bin13_SPAdes_re-assembly_contigs.fa_assembly.RAST.CDS.1226

55. Lysophospholipase L1 (2-acylglycerophosphoglycerol, n-C18:1) (periplasm) (rxn08816_c0), EC 3.1.1.5
   H2O + 1-Acyl-sn-glycero-3-phosphoglycerol octadec-11-enoyl <=> H+ + Glycerophosphoglycerol + octadecenoate  (cytosol)
   Genes: bin13_SPAdes_re-assembly_contigs.fa_assembly.RAST.CDS.1226

56. Lysophospholipase L2 (2-acylglycerophosphoglycerol, n-C16:1) (rxn08849_c0), EC 3.1.1.5
   H2O + 2-Acyl-sn-glycero-3-phosphoglycerol hexadec-9-enoyl <=> H+ + Glycerophosphoglycerol + hexadecenoate  (cytosol)
   Genes: bin13_SPAdes_re-assembly_contigs.fa_assembly.RAST.CDS.1226

57. Lysophospholipase L2 (2-acylglycerophosphoethanolamine, n-C16:1) (rxn08842_c0), EC 3.1.1.5
   H2O + 2-Acyl-sn-glycero-3-phosphoethanolamine hexadec-9-enoyl <=> H+ + Glycerophosphoethanolamine + hexadecenoate  (cytosol)
   Genes: bin13_SPAdes_re-assembly_contigs.fa_assembly.RAST.CDS.1226

58. Lysophospholipase L1 (2-acylglycerophosphoethanolamine, n-C14:1) (periplasm) (rxn08805_c0), EC 3.1.1.5
   H2O + 1-Acyl-sn-glycero-3-phosphoethanolamine tetradec-7-enoyl <=> H+ + Glycerophosphoethanolamine + tetradecenoate  (cytosol)
   Genes: bin13_SPAdes_re-assembly_contigs.fa_assembly.RAST.CDS.1226

59. 1-tetradec-7-enoyl-sn-glycerol 3-phosphate O-acyltransferase (n-C14:1) (rxn08085_c0), EC 2.3.1.51
   H+ + Tetradecenoyl-ACP + 1-tetradec-7-enoyl-sn-glycerol 3-phosphate => ACP + 1,2-ditetradec-7-enoyl-sn-glycerol 3-phosphate  (cytosol)
   Genes: bin13_SPAdes_re-assembly_contigs.fa_assembly.RAST.CDS.82

60. CDP-diacylglycerol synthetase (n-C14:1) (rxn08308_c0), EC 2.7.7.41
   CTP + 1,2-ditetradec-7-enoyl-sn-glycerol 3-phosphate => PPi + H+ + CDP-1,2-ditetradec-7-enoylglycerol  (cytosol)
   Genes: bin13_SPAdes_re-assembly_contigs.fa_assembly.RAST.CDS.391_mRNA and bin13_SPAdes_re-assembly_contigs.fa_assembly.RAST.CDS.391

61. 1-tetradecanoyl-sn-glycerol 3-phosphate O-acyltransferase (n-C14:0) (rxn08084_c0), EC 2.3.1.51
   H+ + Myristoyl-ACP + 1-tetradecanoyl-sn-glycerol 3-phosphate => ACP + 1,2-ditetradecanoyl-sn-glycerol 3-phosphate  (cytosol)
   Genes: bin13_SPAdes_re-assembly_contigs.fa_assembly.RAST.CDS.82

62. CDP-diacylglycerol synthetase (n-C14:0) (rxn08307_c0), EC 2.7.7.41
   CTP + 1,2-ditetradecanoyl-sn-glycerol 3-phosphate => PPi + H+ + CDP-1,2-ditetradecanoylglycerol  (cytosol)
   Genes: bin13_SPAdes_re-assembly_contigs.fa_assembly.RAST.CDS.391_mRNA and bin13_SPAdes_re-assembly_contigs.fa_assembly.RAST.CDS.391

63. sn-Glycero-3-phosphocholine glycerophosphohydrolase (rxn00758_c0), EC 3.1.4.2, 3.1.4.46
   H2O + Glycerophosphocholine => H+ + Glycerol-3-phosphate + Choline  (cytosol)
   Genes: bin13_SPAdes_re-assembly_contigs.fa_assembly.RAST.CDS.1230_mRNA and bin13_SPAdes_re-assembly_contigs.fa_assembly.RAST.CDS.1230

64. Lysophospholipase L2 (2-acylglycerophosphoglycerol, n-C14:1) (rxn08847_c0), EC 3.1.1.5
   H2O + 2-Acyl-sn-glycero-3-phosphoglycerol tetradec-7-enoyl => H+ + Glycerophosphoglycerol + tetradecenoate  (cytosol)
   Genes: bin13_SPAdes_re-assembly_contigs.fa_assembly.RAST.CDS.1226

65. 1-octadec-7-enoyl-sn-glycerol 3-phosphate O-acyltransferase (n-C18:1) (rxn08089_c0), EC 2.3.1.51
   H+ + Octadecenoyl-ACP + 1-octadec-11-enoyl-sn-glycerol 3-phosphate => ACP + 1,2-dioctadec-11-enoyl-sn-glycerol 3-phosphate  (cytosol)
   Genes: bin13_SPAdes_re-assembly_contigs.fa_assembly.RAST.CDS.82

66. CDP-diacylglycerol synthetase (n-C18:1) (rxn08312_c0), EC 2.7.7.41
   CTP + 1,2-dioctadec-11-enoyl-sn-glycerol 3-phosphate => PPi + H+ + CDP-1,2-dioctadec-11-enoylglycerol  (cytosol)
   Genes: bin13_SPAdes_re-assembly_contigs.fa_assembly.RAST.CDS.391_mRNA and bin13_SPAdes_re-assembly_contigs.fa_assembly.RAST.CDS.391

67. Lysophospholipase L2 (2-acylglycerophosphoethanolamine, n-C14:1) (rxn08840_c0), EC 3.1.1.5
   H2O + 2-Acyl-sn-glycero-3-phosphoethanolamine tetradec-7-enoyl => H+ + Glycerophosphoethanolamine + tetradecenoate  (cytosol)
   Genes: bin13_SPAdes_re-assembly_contigs.fa_assembly.RAST.CDS.1226

68. 1-octadecanoyl-sn-glycerol 3-phosphate O-acyltransferase (n-C18:0) (rxn08088_c0), EC 2.3.1.51
   2 H+ + Octadecanoyl-ACP + 1-octadecanoyl-sn-glycerol 3-phosphate => ACP + 1,2-dioctadecanoyl-sn-glycerol 3-phosphate  (cytosol)
   Genes: bin13_SPAdes_re-assembly_contigs.fa_assembly.RAST.CDS.82

69. CDP-diacylglycerol synthetase (n-C18:0) (rxn08311_c0), EC 2.7.7.41
   CTP + 1,2-dioctadecanoyl-sn-glycerol 3-phosphate => PPi + H+ + CDP-1,2-dioctadecanoylglycerol  (cytosol)
   Genes: bin13_SPAdes_re-assembly_contigs.fa_assembly.RAST.CDS.391_mRNA and bin13_SPAdes_re-assembly_contigs.fa_assembly.RAST.CDS.391

70. 1-hexadec-7-enoyl-sn-glycerol 3-phosphate O-acyltransferase (n-C16:1) (rxn08087_c0), EC 2.3.1.51
   H+ + Hexadecenoyl-ACP + 1-hexadec-9-enoyl-sn-glycerol 3-phosphate => ACP + 1,2-dihexadec-9-enoyl-sn-glycerol 3-phosphate  (cytosol)
   Genes: bin13_SPAdes_re-assembly_contigs.fa_assembly.RAST.CDS.82

71. CDP-diacylglycerol synthetase (n-C16:1) (rxn08310_c0), EC 2.7.7.41
   CTP + 1,2-dihexadec-9-enoyl-sn-glycerol 3-phosphate => PPi + H+ + CDP-1,2-dihexadec-9-enoylglycerol  (cytosol)
   Genes: bin13_SPAdes_re-assembly_contigs.fa_assembly.RAST.CDS.391_mRNA and bin13_SPAdes_re-assembly_contigs.fa_assembly.RAST.CDS.391

72. Lysophospholipase L1 (2-acylglycerophosphoethanolamine, n-C18:0) (periplasm) (rxn08808_c0), EC 3.1.1.5
   H2O + H+ + L-2-Lysophosphatidylethanolamine => Glycerophosphoethanolamine + ocdca  (cytosol)
   Genes: bin13_SPAdes_re-assembly_contigs.fa_assembly.RAST.CDS.1226

73. Lysophospholipase L2 (2-acylglycerophosphotidate, n-C14:1) (rxn08819_c0), EC 3.1.1.5
   H2O + 2-tetradec-7-enoyl-sn-glycerol 3-phosphate => 2 H+ + Glycerol-3-phosphate + tetradecenoate  (cytosol)
   Genes: bin13_SPAdes_re-assembly_contigs.fa_assembly.RAST.CDS.1226

74. sn-Glycerol-3-phosphate:NAD+ 2-oxidoreductase (rxn00611_c0), EC 1.1.1.94, 1.1.1.8
   NADH + H+ + Glycerone-phosphate => NAD + Glycerol-3-phosphate  (cytosol)

Genes: bin13_SPAdes_re-assembly_contigs.fa_assembly.RAST.CDS.1226, bin13_SPAdes_re-assembly_contigs.fa_assembly.RAST.CDS.82, bin13_SPAdes_re-assembly_contigs.fa_assembly.RAST.CDS.391_mRNA, bin13_SPAdes_re-assembly_contigs.fa_assembly.RAST.CDS.391, bin13_SPAdes_re-assembly_contigs.fa_assembly.RAST.CDS.1230_mRNA, bin13_SPAdes_re-assembly_contigs.fa_assembly.RAST.CDS.1230, bin13_SPAdes_re-assembly_contigs.fa_assembly.RAST.CDS.94_mRNA, bin13_SPAdes_re-assembly_contigs.fa_assembly.RAST.CDS.293_mRNA, bin13_SPAdes_re-assembly_contigs.fa_assembly.RAST.CDS.293, bin13_SPAdes_re-assembly_contigs.fa_assembly.RAST.CDS.94, bin13_SPAdes_re-assembly_contigs.fa_assembly.RAST.CDS.1409, bin13_SPAdes_re-assembly_contigs.fa_assembly.RAST.CDS.1409_mRNA